One subsystem of AGORA2 Cutibacterium acnes TypeIA2 P acn33, a genome-scale metabolic model of Cutibacterium acnes TypeIA2 P acn33, version 2.01: 7 reactions and 7 genes.

- N-acetylneuraminate + GT1b ⇌ GQ1 + H2O in the cytosol. Acylneuraminyl hydrolase, encoded by TIA2EST2_RS04865.
- N-acetylneuraminate + D-galactosyl-N-acylsphingosine + H+ ⇌ N-Acetylneuraminyl-Galactosylceramide + H2O in the cytosol. Acylneuraminyl hydrolase, encoded by TIA2EST2_RS04865.
- beta-D-Mannoside + H2O ⇌ D-Mannose + ROH in the cytosol. beta-D-mannoside mannohydrolase, encoded by TIA2EST2_RS05065 or WP_002517802.1.
- D-Glucoside + H2O ⇌ D-glucose + ROH in the cytosol. D-Glucoside glucohydrolase (EC 3.2.1.20, 3.2.1.22), encoded by TIA2EST2_RS05065 or WP_002517802.1.
- D-galactopyranose 1-phosphate + H2O ⇌ L-Galactose + phosphate in the cytosol. beta-L-galactose-1-phosphate phosphohydrolase, encoded by WP_032500099.1.
- D-Fuconate ⇌ 2-Dehydro-3-deoxy-D-fuconate + H2O in the cytosol. D-Fuconate hydro-lyase, encoded by WP_002518528.1.
- ganglioside GM1 + H2O ⇌ N-Acetyl-D-galactosaminyl-1,4-beta-N-acetylneuraminyl-2,3-alpha-D- galactosyl-1,4-beta-D-glucosylceramide + D-Galactose in the cytosol. D-Galactosyl-N-acetyl-D-galactosaminyl-(N-acetylneuraminyl)-D- galactosyl-D-glucosylceramide galactohydrolase, encoded by TIA2EST2_RS08375 or TIA2EST2_RS08380.

Genes: TIA2EST2_RS04865, TIA2EST2_RS05065, WP_002517802.1, WP_032500099.1, WP_002518528.1, TIA2EST2_RS08375, TIA2EST2_RS08380

Subsystem: N-glycan degradation